One subsystem of azospira_genomic (mishakula-group/community_sampling), a genome-scale metabolic model of an organism or community that the file does not name: 28 reactions and 6 genes.
The model file names no subsystems; reactions are grouped by the subsystem or pathway that their identifiers have in BiGG, VMH, KEGG or MetaCyc, so a group may be only a fragment of its pathway.

- NAD0 [oryzae_c] + 3 Hydroxybutyryl CoA0 [oryzae_c] + 0.01 oryzae_rxn11381_oryzae_c0_oryzae_c upper bound [fraction_reaction] ⇌ 2 H+0 [oryzae_c] + NADH0 [oryzae_c] + Acetoacetyl-CoA0 [oryzae_c] + 0.01 oryzae_rxn11381_oryzae_c0_oryzae_c lower bound [fraction_reaction]. BHBDCLOS-RXN.c (EC 1.1.1.36), encoded by oryzae_NC_016616_1_328767_326830.
- 2 Acetyl-CoA0 [oryzae_c] + 0.01 oryzae_ACACT1_oryzae_c upper bound [fraction_reaction] ⇌ CoA0 [oryzae_c] + Acetoacetyl-CoA0 [oryzae_c] + 0.01 oryzae_ACACT1_oryzae_c lower bound [fraction_reaction]. Acetyl-CoA:acetyl-CoA C-acetyltransferase (EC 2.3.1.9, 2.3.1.16), encoded by oryzae_NC_016616_1_1002379_1003551 or oryzae_NC_016616_1_319623_318427 or oryzae_NC_016616_1_331042_329777 or oryzae_NC_016616_1_3484069_3482900.
- H+0 [oryzae_c] + NADPH0 [oryzae_c] + Acetoacetyl-CoA0 [oryzae_c] + 0.01 oryzae_rxn01453_oryzae_c0_oryzae_c lower bound [fraction_reaction] → NADP0 [oryzae_c] + (R)-3-Hydroxybutanoyl-CoA0 [oryzae_c]. (R)-3-Hydroxybutanoyl-CoA:NADP+ oxidoreductase (EC 1.1.1.36), encoded by oryzae_NC_016616_1_328767_326830.
- NADP0 [oryzae_c] + (R)-3-Hydroxyacyl-CoA0 [oryzae_c] + 0.01 oryzae_rxn06038_oryzae_c0_oryzae_c upper bound [fraction_reaction] ⇌ H+0 [oryzae_c] + NADPH0 [oryzae_c] + 3-Oxoacyl-CoA0 [oryzae_c] + 0.01 oryzae_rxn06038_oryzae_c0_oryzae_c lower bound [fraction_reaction]. (3R)-3-Hydroxyacyl-CoA:NADP+ oxidoreductase (EC 1.1.1.36), encoded by oryzae_NC_016616_1_328767_326830.
- Acetyl-CoA0 [oryzae_c] + Acyl-CoA0 [oryzae_c] + 0.01 oryzae_KATp_oryzae_c upper bound [fraction_reaction] ⇌ CoA0 [oryzae_c] + 3-Oxoacyl-CoA0 [oryzae_c] + 0.01 oryzae_KATp_oryzae_c lower bound [fraction_reaction]. Acyl-CoA:acetyl-CoA C-acyltransferase (EC 2.3.1.16), encoded by oryzae_NC_016616_1_331042_329777.
- CoA0 [oryzae_c] + 3-Oxoadipyl-CoA0 [oryzae_c] + 0.01 oryzae__3OXCOAT_oryzae_c lower bound [fraction_reaction] → Acetyl-CoA0 [oryzae_c] + Succinyl-CoA0 [oryzae_c]. Succinyl-CoA:acetyl-CoA C-acyltransferase (EC 2.3.1.16), encoded by oryzae_NC_016616_1_331042_329777.
- Acetyl-CoA0 [oryzae_c] + Propionyl-CoA0 [oryzae_c] + 0.01 oryzae_ACACT10m_oryzae_c upper bound [fraction_reaction] ⇌ CoA0 [oryzae_c] + 2-Methylacetoacetyl-CoA0 [oryzae_c] + 0.01 oryzae_ACACT10m_oryzae_c lower bound [fraction_reaction]. acetyl-CoA:propanoyl-CoA 2-C-acetyltransferase (EC 2.3.1.16), encoded by oryzae_NC_016616_1_331042_329777.
- Acetyl-CoA0 [oryzae_c] + Butyryl-CoA0 [oryzae_c] + 0.01 oryzae_ACACT2_oryzae_c upper bound [fraction_reaction] ⇌ CoA0 [oryzae_c] + 3-Oxohexanoyl-CoA0 [oryzae_c] + 0.01 oryzae_ACACT2_oryzae_c lower bound [fraction_reaction]. butanoyl-CoA:acetyl-CoA C-butanoyltransferase (EC 2.3.1.16), encoded by oryzae_NC_016616_1_331042_329777.
- H+0 [oryzae_c] + NADPH0 [oryzae_c] + 3-Oxohexanoyl-CoA0 [oryzae_c] + 0.01 oryzae_rxn12770_oryzae_c0_oryzae_c upper bound [fraction_reaction] ⇌ NADP0 [oryzae_c] + (R)-Hydroxyhexanoyl-CoA0 [oryzae_c] + 0.01 oryzae_rxn12770_oryzae_c0_oryzae_c lower bound [fraction_reaction]. (3R)-3-Hydroxyacyl-CoA:NADP+ oxidoreductase (EC 1.1.1.36), encoded by oryzae_NC_016616_1_328767_326830.
- H+0 [oryzae_c] + NADPH0 [oryzae_c] + 3-Oxodecanoyl-CoA0 [oryzae_c] + 0.01 oryzae_rxn12767_oryzae_c0_oryzae_c upper bound [fraction_reaction] ⇌ NADP0 [oryzae_c] + (R)-Hydroxydecanoyl-CoA0 [oryzae_c] + 0.01 oryzae_rxn12767_oryzae_c0_oryzae_c lower bound [fraction_reaction]. (3R)-3-Hydroxyacyl-CoA:NADP+ oxidoreductase (EC 1.1.1.36), encoded by oryzae_NC_016616_1_328767_326830.
- H+0 [oryzae_c] + NADPH0 [oryzae_c] + 3-Oxododecanoyl-CoA0 [oryzae_c] + 0.01 oryzae_rxn12768_oryzae_c0_oryzae_c upper bound [fraction_reaction] ⇌ NADP0 [oryzae_c] + (R)-3-Hydroxydodecanoyl-CoA0 [oryzae_c] + 0.01 oryzae_rxn12768_oryzae_c0_oryzae_c lower bound [fraction_reaction]. (R)-Hydroxyacyl-CoA:NADP oxidoreductase (EC 1.1.1.36), encoded by oryzae_NC_016616_1_328767_326830.
- H+0 [oryzae_c] + NADPH0 [oryzae_c] + 3-Oxotetradecanoyl-CoA0 [oryzae_c] + 0.01 oryzae_rxn12769_oryzae_c0_oryzae_c upper bound [fraction_reaction] ⇌ NADP0 [oryzae_c] + (R)-3-hydroxytetradecanoyloa0 [oryzae_c] + 0.01 oryzae_rxn12769_oryzae_c0_oryzae_c lower bound [fraction_reaction]. (3R)-3-Hydroxyacyl-CoA:NADP+ oxidoreductase (EC 1.1.1.36), encoded by oryzae_NC_016616_1_328767_326830.
- H+0 [oryzae_c] + NADPH0 [oryzae_c] + 3-Oxooctanoyl-CoA0 [oryzae_c] + 0.01 oryzae_rxn12771_oryzae_c0_oryzae_c upper bound [fraction_reaction] ⇌ NADP0 [oryzae_c] + (R)-Hydroxyoctanoyl-CoA0 [oryzae_c] + 0.01 oryzae_rxn12771_oryzae_c0_oryzae_c lower bound [fraction_reaction]. (3R)-3-Hydroxyacyl-CoA:NADP+ oxidoreductase (EC 1.1.1.36), encoded by oryzae_NC_016616_1_328767_326830.
- Acetyl-CoA0 [oryzae_c] + Octanoyl-CoA0 [oryzae_c] + 0.01 oryzae_ACACT4m_oryzae_c upper bound [fraction_reaction] ⇌ CoA0 [oryzae_c] + 3-Oxodecanoyl-CoA0 [oryzae_c] + 0.01 oryzae_ACACT4m_oryzae_c lower bound [fraction_reaction]. Octanoyl-CoA:acetyl-CoA C-acyltransferase (EC 2.3.1.16), encoded by oryzae_NC_016616_1_331042_329777.
- Acetyl-CoA0 [oryzae_c] + Myristoyl-CoA0 [oryzae_c] + 0.01 oryzae_ACACT7m_oryzae_c upper bound [fraction_reaction] ⇌ CoA0 [oryzae_c] + 3-Oxopalmitoyl-CoA0 [oryzae_c] + 0.01 oryzae_ACACT7m_oryzae_c lower bound [fraction_reaction]. myristoyl-CoA:acetylCoA C-myristoyltransferase (EC 2.3.1.16), encoded by oryzae_NC_016616_1_331042_329777.
- Acetyl-CoA0 [oryzae_c] + Decanoyl-CoA0 [oryzae_c] + 0.01 oryzae_ACACT5r_1_oryzae_c upper bound [fraction_reaction] ⇌ CoA0 [oryzae_c] + 3-Oxododecanoyl-CoA0 [oryzae_c] + 0.01 oryzae_ACACT5r_1_oryzae_c lower bound [fraction_reaction]. Decanoyl-CoA:acetyl-CoA C-acyltransferase (EC 2.3.1.16), encoded by oryzae_NC_016616_1_331042_329777.
- Acetyl-CoA0 [oryzae_c] + Hexanoyl-CoA0 [oryzae_c] + 0.01 oryzae_rxn03248_oryzae_c0_oryzae_c upper bound [fraction_reaction] ⇌ CoA0 [oryzae_c] + 3-Oxooctanoyl-CoA0 [oryzae_c] + 0.01 oryzae_rxn03248_oryzae_c0_oryzae_c lower bound [fraction_reaction]. Hexanoyl-CoA:acetyl-CoA C-acyltransferase (EC 2.3.1.16), encoded by oryzae_NC_016616_1_331042_329777.
- CoA0 [oryzae_c] + Benzoyl acetyl-CoA0 [oryzae_c] + 0.01 oryzae_rxn03796_oryzae_c0_oryzae_c upper bound [fraction_reaction] ⇌ H+0 [oryzae_c] + Acetyl-CoA0 [oryzae_c] + Benzoyl-CoA0 [oryzae_c] + 0.01 oryzae_rxn03796_oryzae_c0_oryzae_c lower bound [fraction_reaction]. R05506 (EC 2.3.1.16), encoded by oryzae_NC_016616_1_331042_329777.
- Acetyl-CoA0 [oryzae_c] + Lauroyl-CoA0 [oryzae_c] + 0.01 oryzae_ACACT6m_oryzae_c upper bound [fraction_reaction] ⇌ CoA0 [oryzae_c] + 3-Oxotetradecanoyl-CoA0 [oryzae_c] + 0.01 oryzae_ACACT6m_oryzae_c lower bound [fraction_reaction]. Lauroyl-CoA:acetyl-CoA C-acyltransferase (EC 2.3.1.16), encoded by oryzae_NC_016616_1_331042_329777.
- Acetyl-CoA0 [oryzae_c] + OPC6-CoA0 [oryzae_c] + 0.01 oryzae_rxn07681_oryzae_c0_oryzae_c upper bound [fraction_reaction] ⇌ CoA0 [oryzae_c] + 3-Oxo-OPC8-CoA0 [oryzae_c] + 0.01 oryzae_rxn07681_oryzae_c0_oryzae_c lower bound [fraction_reaction]. R07891 (EC 2.3.1.16), encoded by oryzae_NC_016616_1_331042_329777.
- Acetyl-CoA0 [oryzae_c] + OPC4-CoA0 [oryzae_c] + 0.01 oryzae_rxn07685_oryzae_c0_oryzae_c upper bound [fraction_reaction] ⇌ CoA0 [oryzae_c] + 3-Oxo-OPC6-CoA0 [oryzae_c] + 0.01 oryzae_rxn07685_oryzae_c0_oryzae_c lower bound [fraction_reaction]. R07895 (EC 2.3.1.16), encoded by oryzae_NC_016616_1_331042_329777.
- Acetyl-CoA0 [oryzae_c] + (+)-7-Isojasmonic acid CoA0 [oryzae_c] + 0.01 oryzae_rxn07689_oryzae_c0_oryzae_c upper bound [fraction_reaction] ⇌ CoA0 [oryzae_c] + 3-Oxo-OPC4-CoA0 [oryzae_c] + 0.01 oryzae_rxn07689_oryzae_c0_oryzae_c lower bound [fraction_reaction]. R07899 (EC 2.3.1.16), encoded by oryzae_NC_016616_1_331042_329777.
- Acetyl-CoA0 [oryzae_c] + (4Z,7Z,10Z,13Z,16Z,19Z)-Docosahexaenoyl-CoA0 [oryzae_c] + 0.01 oryzae_rxn07727_oryzae_c0_oryzae_c upper bound [fraction_reaction] ⇌ CoA0 [oryzae_c] + (6Z,9Z,12Z,15Z,18Z,21Z)-3-Oxotetracosahexa-6,9,12,15,18,21-enoyl-CoA0 [oryzae_c] + 0.01 oryzae_rxn07727_oryzae_c0_oryzae_c lower bound [fraction_reaction]. R07937 (EC 2.3.1.16), encoded by oryzae_NC_016616_1_331042_329777.
- Acetyl-CoA0 [oryzae_c] + (4Z,7Z,10Z,13Z,16Z)-Docosapentaenoyl-CoA0 [oryzae_c] + 0.01 oryzae_rxn07743_oryzae_c0_oryzae_c upper bound [fraction_reaction] ⇌ CoA0 [oryzae_c] + (6Z,9Z,12Z,15Z,18Z)-3-Oxotetracosapenta-6,9,12,15,18-enoyl-CoA0 [oryzae_c] + 0.01 oryzae_rxn07743_oryzae_c0_oryzae_c lower bound [fraction_reaction]. R07953 (EC 2.3.1.16), encoded by oryzae_NC_016616_1_331042_329777.
- CoA0 [oryzae_c] + 7-Methyl-3-oxo-6-octenoyl-CoA0 [oryzae_c] + 0.01 oryzae_rxn07880_oryzae_c0_oryzae_c upper bound [fraction_reaction] ⇌ Acetyl-CoA0 [oryzae_c] + 5-Methylhex-4-enoyl-CoA0 [oryzae_c] + 0.01 oryzae_rxn07880_oryzae_c0_oryzae_c lower bound [fraction_reaction]. 7-methyl-3-oxo-6-octenoyl-CoA:acetyl-CoA C-acyltransferase (EC 2.3.1.16), encoded by oryzae_NC_016616_1_331042_329777.
- CoA0 [oryzae_c] + 5-Methyl-3-oxo-4-hexenoyl-CoA0 [oryzae_c] + 0.01 oryzae_rxn07884_oryzae_c0_oryzae_c upper bound [fraction_reaction] ⇌ H+0 [oryzae_c] + Acetyl-CoA0 [oryzae_c] + Dimethylacryloyl-CoA0 [oryzae_c] + 0.01 oryzae_rxn07884_oryzae_c0_oryzae_c lower bound [fraction_reaction]. 3-methylcrotonyl-CoA:acetyl-CoA C-acyltransferase (EC 2.3.1.16), encoded by oryzae_NC_016616_1_331042_329777.
- 2 H+0 [oryzae_c] + NADPH0 [oryzae_c] + Acetoacetyl-CoA0 [oryzae_c] + 0.01 oryzae_rxn03861_oryzae_c0_oryzae_c lower bound [fraction_reaction] → NADP0 [oryzae_c] + 3-Hydroxybutanoyl-CoA0 [oryzae_c]. (S)-3-Hydroxybutanoyl-CoA:NADP+ oxidoreductase (EC 1.1.1.36), encoded by oryzae_NC_016616_1_328767_326830 or oryzae_NC_016616_1_2483552_2484391.
- CoA0 [oryzae_c] + 3-Oxostearoyl-CoA0 [oryzae_c] + 0.01 oryzae_rxn08767_oryzae_c0_oryzae_c upper bound [fraction_reaction] → H+0 [oryzae_c] + Acetyl-CoA0 [oryzae_c] + Palmitoyl-CoA0 [oryzae_c]. 3-ketoacyl-CoA thiolase (EC 2.3.1.16), encoded by oryzae_NC_016616_1_331042_329777.

Genes: oryzae_NC_016616_1_1002379_1003551, oryzae_NC_016616_1_319623_318427, oryzae_NC_016616_1_331042_329777, oryzae_NC_016616_1_3484069_3482900, oryzae_NC_016616_1_328767_326830, oryzae_NC_016616_1_2483552_2484391

Subsystem: polyhydroxybutanoate biosynthesis